Phosphatidylethanolamine Biosynthesis PE(22:5(7Z,10Z,13Z,16Z,19Z)/18:3(6Z,9Z,12Z)) (SMP0167136, PW168805)

Organism: Rattus norvegicus
Category: Metabolite Pathway / Metabolic
Propagated by homology from SMP0015789

Description:
Phosphatidylethanolamines (PE) are a class of phospholipids that incorporate a phosphoric acid headgroup into a diacylglycerol backbone. They are the second most abundant phospholipid in eukaryotic cell membranes, and contrary to phosphatidylcholine, it is concentrated with phosphatidylserine in the cell membrane's inner leaflet. In Homo sapiens, there exist two phosphatidylethanolamine biosynthesis pathways. In the visualization, all enzymes that are dark green in colour are membrane-localized. The first pathway synthesizes phosphatidylethanolamine from ethanolamine via the Kennedy pathway. First, the cytosol-localized enzyme choline/ethanolamine kinase catalyzes the conversion of choline into phosphocholine. Second, choline-phosphate cytidylyltransferase, localized to the endoplasmic reticulum membrane, catalyzes the conversion of phosphocholine to CDP-choline. Last, choline/ethanolaminephosphotransferase catalyzes phosphatidylcholine biosynthesis from CDP-choline. It requires either magnesium or manganese ions as cofactors. Phosphatidylethanolamine is also synthesized from phosphatidylserine at the mitochondrial inner membrane by phosphatidylserine decarboxylase. Phosphatidylserine, itself, is synthesized using a base-exchange reaction with phosphatidylcholine. This reaction is catalyzed by phosphatidylserine synthase which is located in the endoplasmic reticulum membrane.

Reactions among these elements:
1. Ethanolamine + Adenosine triphosphate => O-Phosphoethanolamine + Adenosine diphosphate + Hydrogen Ion; catalyst: Choline/ethanolamine kinase (Chka)
2. CDP-ethanolamine + DG(22:5(7Z,10Z,13Z,16Z,19Z)/18:3(6Z,9Z,12Z)/0:0) => Cytidine monophosphate + PE(22:5(7Z,10Z,13Z,16Z,19Z)/18:3(6Z,9Z,12Z)); catalyst: Choline/ethanolaminephosphotransferase
3. PC(22:5(7Z,10Z,13Z,16Z,19Z)/18:3(6Z,9Z,12Z)) + L-Serine => Choline + PS(22:5(7Z,10Z,13Z,16Z,19Z)/18:3(6Z,9Z,12Z)); catalyst: Phosphatidylserine synthase
4. PS(22:5(7Z,10Z,13Z,16Z,19Z)/18:3(6Z,9Z,12Z)) => PE(22:5(7Z,10Z,13Z,16Z,19Z)/18:3(6Z,9Z,12Z)) + Carbon dioxide; catalyst: Phosphatidylserine decarboxylase

Proteins:
Choline/ethanolamine kinase; Choline-phosphate cytidylyltransferase B; PhosphatidylSerine SYnthase; Choline/EthanolaminePhosphoTransferase

Genes in the diagram:
Etnk2, Pcyt1b, Ptdss1, Pisd, Selenoi

Metabolites:
Adenosine diphosphate; Adenosine triphosphate; Carbon dioxide; CDP-ethanolamine; Choline; Cytidine monophosphate; Cytidine triphosphate; DG(22:5(7Z,10Z,13Z,16Z,19Z)/18:3(6Z,9Z,12Z)/0:0); Ethanolamine; Hydrogen Ion; L-Serine; O-Phosphoethanolamine; PC(22:5(7Z,10Z,13Z,16Z,19Z)/18:3(6Z,9Z,12Z)); PE(22:5(7Z,10Z,13Z,16Z,19Z)/18:3(6Z,9Z,12Z)); Phosphatidylcholine; PS(22:5(7Z,10Z,13Z,16Z,19Z)/18:3(6Z,9Z,12Z)); Pyrophosphate

References:
PMID 15057822, PMID 15632090, PMID 22673903